blankName (MetNetComp/sbml2escher): Transport reactions (part 12 of 19)
Organism: Homo sapiens
4157 reactions and 563 genes.

- N-acetylgalactosamine [cytosol] ⇌ N-acetylgalactosamine [Golgi apparatus]. MAR08193, no gene assigned.
- N-acetylgalactosamine [cytosol] → N-acetylgalactosamine [extracellular]. N-Acetylgalactosamine Export, no gene assigned. PMID 25901891.
- dAMP [cytosol] ⇌ dAMP [lysosome]. MAR08491, no gene assigned.
- maltose [cytosol] ⇌ maltose [lysosome]. MAR08588, no gene assigned.
- maltotriose [cytosol] ⇌ maltotriose [lysosome]. MAR08590, no gene assigned.
- methanol [cytosol] ⇌ methanol [lysosome]. MAR08753, no gene assigned.
- galactose [lysosome] → galactose [cytosol]. MAR08765, no gene assigned.
- galactose [cytosol] ⇌ galactose [extracellular]. MAR04858, encoded by SLC2A3 or SLC2A1 or SLC2A8 or SLC2A2 or SLC2A10. PMID 11780753, 11882499, 12750891, 16669350, 1701966, 3399500.
- galactose [extracellular] + Na+ [extracellular] → galactose [cytosol] + Na+ [cytosol]. MAR08876, encoded by SLC5A9.
- galactose [extracellular] + 2 H+ [extracellular] ⇌ galactose [cytosol] + 2 H+ [cytosol]. D-Galactose Transport via Proton Symport (EC 2.4.1.92), encoded by SLC5A1. PMID 11024018, 11034615, 12748858, 2490366, 8063771.
- galactose [extracellular] + 2 Na+ [extracellular] → galactose [cytosol] + 2 Na+ [cytosol]. MAR08877, encoded by SLC5A1.
- UDP [cytosol] ⇌ UDP [lysosome]. MAR08858, no gene assigned.
- 6-deoxy-L-galactose [lysosome] → 6-deoxy-L-galactose [cytosol]. MAR08875, no gene assigned.
- glucose [lysosome] → glucose [cytosol]. MAR08885, no gene assigned.
- glucose [cytosol] ⇌ glucose [extracellular]. MAR05029, encoded by SLC2A3 or SLC2A9 or SLC2A1 or SLC2A11 or SLC2A8 or SLC2A5 or SLC2A12 or SLC2A6 or SLC2A2 or SLC2A14 or SLC2A4 or SLC2A7 or SLC2A10. PMID 11780753, 11780754, 11882499, 16314530, 16669350, 9770484.
- glucose [extracellular] + Na+ [extracellular] → glucose [cytosol] + Na+ [cytosol]. MAR05450, encoded by SLC5A9 or SLC5A2 or SLC5A12 or SLC5A10 or SLC5A11. PMID 12748858.
- glucose [cytosol] ⇌ glucose [Golgi apparatus]. MAR07675, encoded by SLC2A1.
- glucose [cytosol] ⇌ glucose [endoplasmic reticulum]. MAR05027, encoded by SLC2A1. PMID 11780753, 11780754, 11882499, 16314530, 16669350, 9770484.
- glucose [endoplasmic reticulum] → glucose [extracellular]. Glucose Transport via Membrane Vesicle (EC 3.2.1.31), no gene assigned. PMID 11882499.
- glucose [extracellular] + 2 Na+ [extracellular] → glucose [cytosol] + 2 Na+ [cytosol]. MAR08884, encoded by SLC5A1.
- glucose [extracellular] + 2 H+ [extracellular] ⇌ glucose [cytosol] + 2 H+ [cytosol]. Transport of D-Glucose  via Proton Symport (EC 3.2.1.50), encoded by SLC5A1. PMID 11024018, 11034615, 12748858, 2490366, 8063771.
- H+ [cytosol] + L-iduronic acid [cytosol] ⇌ H+ [lysosome] + L-iduronic acid [lysosome]. MAR08908, encoded by SLC17A5.
- fatty acid pool [lysosome] → fatty acid pool [cytosol]. MAR09672, no gene assigned.
- fatty acid pool [cytosol] → fatty acid pool [extracellular]. MAR08720, no gene assigned.
- fatty acid pool [cytosol] ⇌ fatty acid pool [peroxisome]. fatty acid pool transport (Cytosol to Peroxisome), no gene assigned.
- CDP-diacylglycerol-LD-PI pool [lysosome] → CDP-diacylglycerol-LD-PI pool [endoplasmic reticulum]. MAR00612, no gene assigned.
- TAG-LD pool [lysosome] → TAG-LD pool [endoplasmic reticulum]. MAR05248, no gene assigned. PMID 10856719.
- TAG-LD pool [cytosol] ⇌ TAG-LD pool [endoplasmic reticulum]. MAR00664, encoded by DAGLA or DAGLB. PMID 10856719.
- PI pool [lysosome] → PI pool [endoplasmic reticulum]. MAR05250, no gene assigned.
- PI pool [cytosol] ⇌ PI pool [endoplasmic reticulum]. MAR00467, no gene assigned.
- PC-LD pool [lysosome] → PC-LD pool [endoplasmic reticulum]. MAR05251, no gene assigned.
- PC-LD pool [cytosol] ⇌ PC-LD pool [endoplasmic reticulum]. MAR00461, encoded by PCTP.
- PE-LD pool [lysosome] → PE-LD pool [endoplasmic reticulum]. MAR05252, no gene assigned.
- 2 PE-LD pool [cytosol] ⇌ 2 PE-LD pool [endoplasmic reticulum]. Transport of Lysophosphatidylethanolamine, encoded by FABP1. PMID 9555061, 18511927, 9054409, 9082452, 19019918. https://doi.org/doi:10.7282/T3VX0GPX
- PS-LD pool [lysosome] → PS-LD pool [endoplasmic reticulum]. MAR05253, no gene assigned.
- PS-LD pool [cytosol] ⇌ PS-LD pool [endoplasmic reticulum]. MAR00466, no gene assigned.
- 2-lysolecithin pool [lysosome] → 2-lysolecithin pool [endoplasmic reticulum]. MAR05255, no gene assigned.
- 2-lysolecithin pool [cytosol] ⇌ 2-lysolecithin pool [endoplasmic reticulum]. MAR00462, no gene assigned.
- (10Z)-heptadecenoic acid [lysosome] → (10Z)-heptadecenoic acid [cytosol]. MAR09738, no gene assigned.
- (11Z,14Z)-eicosadienoic acid [lysosome] → (11Z,14Z)-eicosadienoic acid [cytosol]. MAR09739, no gene assigned.
- (11Z,14Z,17Z)-eicosatrienoic acid [lysosome] → (11Z,14Z,17Z)-eicosatrienoic acid [cytosol]. MAR09740, no gene assigned.
- (13Z)-eicosenoic acid [lysosome] → (13Z)-eicosenoic acid [cytosol]. MAR09741, no gene assigned.
- (13Z)-octadecenoic acid [lysosome] → (13Z)-octadecenoic acid [cytosol]. MAR09742, no gene assigned.
- (13Z,16Z)-docosadienoic acid [lysosome] → (13Z,16Z)-docosadienoic acid [cytosol]. MAR09743, no gene assigned.
- (4Z,7Z,10Z,13Z,16Z)-DPA [lysosome] → (4Z,7Z,10Z,13Z,16Z)-DPA [cytosol]. MAR09744, no gene assigned.
- (6Z,9Z)-octadecadienoic acid [lysosome] → (6Z,9Z)-octadecadienoic acid [cytosol]. MAR09745, no gene assigned.
- (6Z,9Z,12Z,15Z,18Z)-TPA [lysosome] → (6Z,9Z,12Z,15Z,18Z)-TPA [cytosol]. MAR09746, no gene assigned.
- (6Z,9Z,12Z,15Z,18Z,21Z)-THA [lysosome] → (6Z,9Z,12Z,15Z,18Z,21Z)-THA [cytosol]. MAR09747, no gene assigned.
- (7Z)-octadecenoic acid [lysosome] → (7Z)-octadecenoic acid [cytosol]. MAR09748, no gene assigned.
- (7Z)-tetradecenoic acid [lysosome] → (7Z)-tetradecenoic acid [cytosol]. MAR09749, no gene assigned.
- (9E)-tetradecenoic acid [lysosome] → (9E)-tetradecenoic acid [cytosol]. MAR09750, no gene assigned.
- (9Z,12Z,15Z,18Z)-TTA [lysosome] → (9Z,12Z,15Z,18Z)-TTA [cytosol]. MAR09751, no gene assigned.
- (9Z,12Z,15Z,18Z,21Z)-TPA [lysosome] → (9Z,12Z,15Z,18Z,21Z)-TPA [cytosol]. MAR09752, no gene assigned.
- 10,13,16,19-docosatetraenoic acid [lysosome] → 10,13,16,19-docosatetraenoic acid [cytosol]. MAR09753, no gene assigned.
- 10,13,16-docosatriynoic acid [lysosome] → 10,13,16-docosatriynoic acid [cytosol]. MAR09754, no gene assigned.
- 12,15,18,21-tetracosatetraenoic acid [lysosome] → 12,15,18,21-tetracosatetraenoic acid [cytosol]. MAR09755, no gene assigned.
- 13,16,19-docosatrienoic acid [lysosome] → 13,16,19-docosatrienoic acid [cytosol]. MAR09756, no gene assigned.
- 7-palmitoleic acid [lysosome] → 7-palmitoleic acid [cytosol]. MAR09757, no gene assigned.
- 8,11-eicosadienoic acid [lysosome] → 8,11-eicosadienoic acid [cytosol]. MAR09758, no gene assigned.
- 9-eicosenoic acid [lysosome] → 9-eicosenoic acid [cytosol]. MAR09759, no gene assigned.
- 9-heptadecylenic acid [lysosome] → 9-heptadecylenic acid [cytosol]. MAR09760, no gene assigned.
- adrenic acid [lysosome] → adrenic acid [cytosol]. MAR09761, no gene assigned.
- arachidonate [lysosome] → arachidonate [cytosol]. MAR09762, no gene assigned.
- behenic acid [lysosome] → behenic acid [cytosol]. MAR09763, no gene assigned.
- cerotic acid [lysosome] → cerotic acid [cytosol]. MAR09764, no gene assigned.
- cis-cetoleic acid [lysosome] → cis-cetoleic acid [cytosol]. MAR09765, no gene assigned.
- cis-erucic acid [lysosome] → cis-erucic acid [cytosol]. MAR09766, no gene assigned.
- cis-gondoic acid [lysosome] → cis-gondoic acid [cytosol]. MAR09767, no gene assigned.
- cis-vaccenic acid [lysosome] → cis-vaccenic acid [cytosol]. MAR09768, no gene assigned.
- DHA [lysosome] → DHA [cytosol]. MAR09769, no gene assigned.
- dihomo-gamma-linolenate [lysosome] → dihomo-gamma-linolenate [cytosol]. MAR09770, no gene assigned.
- DPA [lysosome] → DPA [cytosol]. MAR09771, no gene assigned.
- eicosanoate [lysosome] → eicosanoate [cytosol]. MAR09772, no gene assigned.
- elaidate [lysosome] → elaidate [cytosol]. MAR09773, no gene assigned.
- EPA [lysosome] → EPA [cytosol]. MAR09774, no gene assigned.
- gamma-linolenate [lysosome] → gamma-linolenate [cytosol]. MAR09775, no gene assigned.
- heneicosanoic acid [lysosome] → heneicosanoic acid [cytosol]. MAR09776, no gene assigned.
- lauric acid [lysosome] → lauric acid [cytosol]. MAR09777, no gene assigned.
- lignocerate [lysosome] → lignocerate [cytosol]. MAR09778, no gene assigned.
- linoleate [lysosome] → linoleate [cytosol]. MAR09779, no gene assigned.
- linolenate [lysosome] → linolenate [cytosol]. MAR09780, no gene assigned.
- margaric acid [lysosome] → margaric acid [cytosol]. MAR09781, no gene assigned.
- mead acid [lysosome] → mead acid [cytosol]. MAR09782, no gene assigned.
- myristic acid [lysosome] → myristic acid [cytosol]. MAR09783, no gene assigned.
- nervonic acid [lysosome] → nervonic acid [cytosol]. MAR09784, no gene assigned.
- ATP [cytosol] + H2O [cytosol] + nervonic acid [cytosol] → ADP [cytosol] + H+ [cytosol] + nervonic acid [extracellular] + Pi [cytosol]. MAR00339, encoded by ABCA1.
- nervonic acid [extracellular] → nervonic acid [cytosol]. MAR00336, encoded by SLC27A6 or FABP3 or SLC27A1 or CD36 or SLC27A3 or FABP2 or FABP1 or FABP7 or FABP5 or SLC27A4 or FABP6 or FABP4 or FABP12 or FABP9.
- Na+ [extracellular] + nervonic acid [extracellular] → Na+ [cytosol] + nervonic acid [cytosol]. MAR08947 (EC 6.2.1.-), encoded by SLC27A6 or SLC27A1 or SLC27A3 or SLC27A4.
- ATP [cytosol] + H2O [cytosol] + nervonic acid [extracellular] → ADP [cytosol] + H+ [cytosol] + nervonic acid [cytosol] + Pi [cytosol]. Transport of 15-Tetracosenoate, Diffusion, encoded by SLC27A5 or SLC27A6 or SLC27A1 or SLC27A2 or SLC27A3 or SLC27A4. PMID 16868315, 17901542, 16357361, 17495600.
- nonadecylic acid [lysosome] → nonadecylic acid [cytosol]. MAR09785, no gene assigned.
- ATP [cytosol] + H2O [cytosol] + nonadecylic acid [cytosol] → ADP [cytosol] + H+ [cytosol] + nonadecylic acid [extracellular] + Pi [cytosol]. MAR00281, encoded by ABCA1.
- nonadecylic acid [extracellular] → nonadecylic acid [cytosol]. MAR00278, encoded by SLC27A6 or FABP3 or SLC27A1 or CD36 or SLC27A3 or FABP2 or FABP1 or FABP7 or FABP5 or SLC27A4 or FABP6 or FABP4 or FABP12 or FABP9.
- oleate [lysosome] → oleate [cytosol]. MAR09786, no gene assigned.
- ATP [cytosol] + H2O [cytosol] + oleate [cytosol] → ADP [cytosol] + H+ [cytosol] + oleate [extracellular] + Pi [cytosol]. MAR00265, encoded by ABCA1. PMID 16858612.
- oleate [extracellular] → oleate [cytosol]. MAR00262, encoded by SLC27A6 or FABP3 or SLC27A1 or CD36 or SLC27A3 or FABP2 or FABP1 or FABP7 or FABP5 or SLC27A4 or FABP6 or FABP4 or FABP12 or FABP9. PMID 12883891, 12856180, 11023036, 1554704, 18021224, 4553030, 793184, 8725559, 8781017, 12739169.
- Na+ [extracellular] + oleate [extracellular] → Na+ [cytosol] + oleate [cytosol]. MAR08940 (EC 6.2.1.-), encoded by SLC27A6 or SLC27A1 or SLC27A3 or SLC27A4.
- ATP [cytosol] + CoA [cytosol] + oleate [extracellular] → AMP [cytosol] + oleoyl-CoA [cytosol] + PPi [cytosol]. Uptake of Octadecenoate, encoded by SLC27A4. PMID 10518211, 20086080, 12856180, 26635907.
- oleoyl-CoA [cytosol] ⇌ oleoyl-CoA [peroxisome]. Fatty Acid Intracellular Transport, no gene assigned.
- oleoyl-CoA [cytosol] ⇌ oleoyl-CoA [mitochondria]. Postulated Transport Reaction (EC 2.3.1.86), no gene assigned.
- omega-3-arachidonic acid [lysosome] → omega-3-arachidonic acid [cytosol]. MAR09787, no gene assigned.
- ATP [cytosol] + H2O [cytosol] + omega-3-arachidonic acid [cytosol] → ADP [cytosol] + H+ [cytosol] + omega-3-arachidonic acid [extracellular] + Pi [cytosol]. MAR00359, encoded by ABCA1.
- omega-3-arachidonic acid [extracellular] → omega-3-arachidonic acid [cytosol]. MAR00356, encoded by SLC27A6 or FABP3 or SLC27A1 or CD36 or SLC27A3 or FABP2 or FABP1 or FABP7 or FABP5 or SLC27A4 or FABP6 or FABP4 or FABP12 or FABP9.
- palmitate [lysosome] → palmitate [cytosol]. MAR09788, no gene assigned.
- palmitolate [lysosome] → palmitolate [cytosol]. MAR09789, no gene assigned.
- pentadecylic acid [lysosome] → pentadecylic acid [cytosol]. MAR09790, no gene assigned.
- ATP [cytosol] + H2O [cytosol] + pentadecylic acid [cytosol] → ADP [cytosol] + H+ [cytosol] + pentadecylic acid [extracellular] + Pi [cytosol]. MAR00215, encoded by ABCA1.
- pentadecylic acid [extracellular] → pentadecylic acid [cytosol]. MAR00212, encoded by SLC27A6 or FABP3 or SLC27A1 or CD36 or SLC27A3 or FABP2 or FABP1 or FABP7 or FABP5 or SLC27A4 or FABP6 or FABP4 or FABP12 or FABP9.
- physeteric acid [lysosome] → physeteric acid [cytosol]. MAR09791, no gene assigned.
- ATP [cytosol] + H2O [cytosol] + physeteric acid [cytosol] → ADP [cytosol] + H+ [cytosol] + physeteric acid [extracellular] + Pi [cytosol]. MAR00211, encoded by ABCA1.
- physeteric acid [extracellular] → physeteric acid [cytosol]. MAR00208, encoded by SLC27A6 or FABP3 or SLC27A1 or CD36 or SLC27A3 or FABP2 or FABP1 or FABP7 or FABP5 or SLC27A4 or FABP6 or FABP4 or FABP12 or FABP9.
- stearate [lysosome] → stearate [cytosol]. MAR09792, no gene assigned.
- ATP [cytosol] + H2O [cytosol] + stearate [cytosol] → ADP [cytosol] + H+ [cytosol] + Pi [cytosol] + stearate [extracellular]. MAR00253, encoded by ABCA1. PMID 16858612.
- stearate [extracellular] → stearate [cytosol]. MAR00248, encoded by SLC27A6 or FABP3 or SLC27A1 or CD36 or SLC27A3 or FABP2 or FABP1 or FABP7 or FABP5 or SLC27A4 or FABP6 or FABP4 or FABP12 or FABP9. PMID 12883891, 12856180, 11023036, 1554704, 18021224, 4553030, 793184, 8725559, 8781017, 12739169.
- Na+ [extracellular] + stearate [extracellular] → Na+ [cytosol] + stearate [cytosol]. MAR08941 (EC 6.2.1.-), encoded by SLC27A6 or SLC27A1 or SLC27A3 or SLC27A4.
- ATP [cytosol] + CoA [cytosol] + stearate [extracellular] → AMP [cytosol] + PPi [cytosol] + stearoyl-CoA [cytosol]. Uptake of Octadecanoate (N-C18:0), no gene assigned. PMID 10518211, 20086080, 12856180, 26635907.
- stearoyl-CoA [cytosol] ⇌ stearoyl-CoA [peroxisome]. Fatty Acid Intracellular Transport (EC 2.4.99.7), no gene assigned.
- ATP [cytosol] + H2O [cytosol] + stearoyl-CoA [cytosol] → ADP [cytosol] + H+ [cytosol] + Pi [cytosol] + stearoyl-CoA [peroxisome]. Transport of Stearoyl Coenzyme A from Cytosol to Peroxisomes, encoded by ABCD1. PMID 10856709, 9063439, 11257506.
- stearidonic acid [lysosome] → stearidonic acid [cytosol]. MAR09793, encoded by SLC27A5.
- ATP [cytosol] + H2O [cytosol] + stearidonic acid [cytosol] → ADP [cytosol] + H+ [cytosol] + Pi [cytosol] + stearidonic acid [extracellular]. MAR00355, encoded by ABCA1.
- stearidonic acid [extracellular] → stearidonic acid [cytosol]. MAR00352, encoded by SLC27A6 or FABP3 or SLC27A1 or CD36 or SLC27A3 or FABP2 or FABP1 or FABP7 or FABP5 or SLC27A4 or FABP6 or FABP4 or FABP12 or FABP9.
- tricosanoic acid [lysosome] → tricosanoic acid [cytosol]. MAR09794, no gene assigned.
- ATP [cytosol] + H2O [cytosol] + tricosanoic acid [cytosol] → ADP [cytosol] + H+ [cytosol] + Pi [cytosol] + tricosanoic acid [extracellular]. MAR00329, encoded by ABCA1.
- tricosanoic acid [extracellular] → tricosanoic acid [cytosol]. MAR00326, encoded by SLC27A6 or FABP3 or SLC27A1 or CD36 or SLC27A3 or FABP2 or FABP1 or FABP7 or FABP5 or SLC27A4 or FABP6 or FABP4 or FABP12 or FABP9.
- tridecylic acid [lysosome] → tridecylic acid [cytosol]. MAR09795, no gene assigned.
- ATP [cytosol] + H2O [cytosol] + tridecylic acid [cytosol] → ADP [cytosol] + H+ [cytosol] + Pi [cytosol] + tridecylic acid [extracellular]. MAR00194, encoded by ABCA1.
- tridecylic acid [extracellular] → tridecylic acid [cytosol]. MAR00191, encoded by SLC27A6 or FABP3 or SLC27A1 or CD36 or SLC27A3 or FABP2 or FABP1 or FABP7 or FABP5 or SLC27A4 or FABP6 or FABP4 or FABP12 or FABP9.
- ximenic acid [lysosome] → ximenic acid [cytosol]. MAR09796, no gene assigned.
- ATP [cytosol] + H2O [cytosol] + ximenic acid [cytosol] → ADP [cytosol] + H+ [cytosol] + Pi [cytosol] + ximenic acid [extracellular]. MAR00347, encoded by ABCA1.
- ximenic acid [extracellular] → ximenic acid [cytosol]. MAR00344, encoded by SLC27A6 or FABP3 or SLC27A1 or CD36 or SLC27A3 or FABP2 or FABP1 or FABP7 or FABP5 or SLC27A4 or FABP6 or FABP4 or FABP12 or FABP9.
- CDP-ethanolamine [cytosol] ⇌ CDP-ethanolamine [Golgi apparatus]. MAR00652, no gene assigned.
- CMP [cytosol] ⇌ CMP [Golgi apparatus]. MAR00717, no gene assigned.
- ceramide pool [cytosol] → ceramide pool [Golgi apparatus]. MAR00731, encoded by CERT1.
- CoA [cytosol] ⇌ CoA [Golgi apparatus]. MAR00732, no gene assigned.
- H2O [cytosol] ⇌ H2O [Golgi apparatus]. MAR04892, no gene assigned.
- O2 [cytosol] ⇌ O2 [Golgi apparatus]. MAR04902, no gene assigned.
- disialyl-T antigen [Golgi apparatus] → disialyl-T antigen [cytosol]. MAR04955, no gene assigned.
- disialyl-T antigen [cytosol] ⇌ disialyl-T antigen [extracellular]. MAR07173, no gene assigned.
- PI pool [cytosol] ⇌ PI pool [Golgi apparatus]. MAR06577, no gene assigned.
- ATP [cytosol] ⇌ ATP [Golgi apparatus]. MAR06578, encoded by ARCN1 or COPE or COPB1 or COPG2 or COPG1 or COPB2.
- Xyl-L-Ser-[protein] [endoplasmic reticulum] → Xyl-L-Ser-[protein] [Golgi apparatus]. MAR07201, no gene assigned.
- [protein]-L-serine [cytosol] ⇌ [protein]-L-serine [Golgi apparatus]. MAR07431, no gene assigned.
- UDP-N-acetylglucosamine [cytosol] → UDP-N-acetylglucosamine [Golgi apparatus]. MAR07435, no gene assigned.
- sialyl-Tn antigen [Golgi apparatus] → sialyl-Tn antigen [cytosol]. MAR07437, no gene assigned.
- sialyl-Tn antigen [cytosol] ⇌ sialyl-Tn antigen [extracellular]. MAR07184, no gene assigned.
- CMP [Golgi apparatus] + CMP-N-acetylneuraminate [cytosol] ⇌ CMP [cytosol] + CMP-N-acetylneuraminate [Golgi apparatus]. MAR07693, encoded by SLC35A1.
- H+ [cytosol] + K+ [Golgi apparatus] ⇌ H+ [Golgi apparatus] + K+ [cytosol]. MAR07694, encoded by SLC9A7 or SLC9A8.
- H+ [cytosol] + Na+ [Golgi apparatus] ⇌ H+ [Golgi apparatus] + Na+ [cytosol]. MAR07695, encoded by SLC9A7 or SLC9A8.
- PAPS [cytosol] ⇌ PAPS [Golgi apparatus]. MAR07740, encoded by SLC35B2.
- GDP [cytosol] + H+ [cytosol] ⇌ GDP [Golgi apparatus] + H+ [Golgi apparatus]. MAR07743, encoded by KPNA6 or XPO7 or XPO6.
- H+ [cytosol] ⇌ H+ [Golgi apparatus]. MAR07793, no gene assigned.
- cGMP [cytosol] ⇌ cGMP [Golgi apparatus]. MAR08084, no gene assigned.
- cAMP [cytosol] ⇌ cAMP [Golgi apparatus]. MAR08086, no gene assigned.
- gal-glcnac-gal-globoside [cytosol] ⇌ gal-glcnac-gal-globoside [Golgi apparatus]. MAR08153, no gene assigned.
- sialyl(1,3)-sialyl(2,6)-galactosylgloboside [cytosol] ⇌ sialyl(1,3)-sialyl(2,6)-galactosylgloboside [Golgi apparatus]. MAR08157, no gene assigned.
- sialyl(2,3)-sialyl(2,6)-galactosylgloboside [cytosol] ⇌ sialyl(2,3)-sialyl(2,6)-galactosylgloboside [Golgi apparatus]. MAR08160, no gene assigned.
- disialylgalactosylgloboside [cytosol] ⇌ disialylgalactosylgloboside [Golgi apparatus]. MAR08163, no gene assigned.
- beta-GalNAc-globoside [cytosol] ⇌ beta-GalNAc-globoside [Golgi apparatus]. MAR08195, no gene assigned.
- alpha-GalNAc-globoside [cytosol] ⇌ alpha-GalNAc-globoside [Golgi apparatus]. MAR08199, no gene assigned.
- D-galactosyl-N-acylsphingosine [cytosol] ⇌ D-galactosyl-N-acylsphingosine [Golgi apparatus]. MAR08205, no gene assigned.
- sulfatide galactocerebroside [cytosol] ⇌ sulfatide galactocerebroside [Golgi apparatus]. MAR08207, no gene assigned.
- digalactosylceramidesulfate [cytosol] ⇌ digalactosylceramidesulfate [Golgi apparatus]. MAR08213, no gene assigned.
- digalactosylceramide [cytosol] ⇌ digalactosylceramide [Golgi apparatus]. MAR08215, no gene assigned.
- fucosyl-galactosylgloboside [cytosol] ⇌ fucosyl-galactosylgloboside [Golgi apparatus]. MAR08222, no gene assigned.
- 9-O-acetylated-GD3 [cytosol] ⇌ 9-O-acetylated-GD3 [Golgi apparatus]. MAR08230, no gene assigned.
- 9-O-acetylated-GT3 [cytosol] ⇌ 9-O-acetylated-GT3 [Golgi apparatus]. MAR08232, no gene assigned.
- SM pool [cytosol] ⇌ SM pool [Golgi apparatus]. MAR08241, no gene assigned.
- SM pool [Golgi apparatus] → SM pool [extracellular]. Vesicle Transport of Sphingomyelin from Golgi to Extracellular, no gene assigned.
- ATP [lysosome] + H2O [lysosome] + SM pool [extracellular] → ADP [lysosome] + H+ [lysosome] + Pi [lysosome] + SM pool [lysosome]. Endocytosis of Sphingomyelin, no gene assigned.
- galgalgalthcrm heparan sulfate [cytosol] ⇌ galgalgalthcrm heparan sulfate [Golgi apparatus]. MAR08252, no gene assigned.
- fucacgalfucgalacglcgalgluside heparan sulfate [cytosol] ⇌ fucacgalfucgalacglcgalgluside heparan sulfate [Golgi apparatus]. MAR08265, no gene assigned.
- fucgalfucgalacglcgalgluside heparan sulfate [cytosol] ⇌ fucgalfucgalacglcgalgluside heparan sulfate [Golgi apparatus]. MAR08269, no gene assigned.
- glycolipid [cytosol] ⇌ glycolipid [Golgi apparatus]. MAR08272, no gene assigned.
- galfuc12gal14acglcgalgluside heparan sulfate [cytosol] ⇌ galfuc12gal14acglcgalgluside heparan sulfate [Golgi apparatus]. MAR08282, no gene assigned.
- type III A glycolipid [cytosol] ⇌ type III A glycolipid [Golgi apparatus]. MAR08289, no gene assigned.
- type IIIAb [cytosol] ⇌ type IIIAb [Golgi apparatus]. MAR08296, no gene assigned.
- galfucgalacglcgal14acglcgalgluside heparan sulfate [cytosol] ⇌ galfucgalacglcgal14acglcgalgluside heparan sulfate [Golgi apparatus]. MAR08299, no gene assigned.
- galfucgalacglcgal14acglcgalgluside heparan sulfate [Golgi apparatus] ⇌ G00083 [cytosol]. Blood Group Intracellular Transport (EC 3.2.1.23), no gene assigned.
- G00083 [cytosol] ⇌ G00083 [extracellular]. MAR09646, no gene assigned.
- galgalfucfucgalacglcgalacglcgal14acglcgalgluside heparan sulfate [cytosol] ⇌ galgalfucfucgalacglcgalacglcgal14acglcgalgluside heparan sulfate [Golgi apparatus]. MAR08303, no gene assigned.
- fucfucfucgalacglc13galacglcgal14acglcgalgluside heparan sulfate [cytosol] ⇌ fucfucfucgalacglc13galacglcgal14acglcgalgluside heparan sulfate [Golgi apparatus]. MAR08310, no gene assigned.
- fucfuc132galacglcgal14acglcgalgluside heparan sulfate [cytosol] ⇌ fucfuc132galacglcgal14acglcgalgluside heparan sulfate [Golgi apparatus]. MAR08312, no gene assigned.
- fucfucfucgalacglcgal14acglcgalgluside heparan sulfate [cytosol] ⇌ fucfucfucgalacglcgal14acglcgalgluside heparan sulfate [Golgi apparatus]. MAR08314, no gene assigned.
- IV3Neu5Ac,III4Fuc-Lc4Cer [cytosol] ⇌ IV3Neu5Ac,III4Fuc-Lc4Cer [Golgi apparatus]. MAR08320, no gene assigned.
- lacto-N-fucopentaosyl-III-ceramide [cytosol] ⇌ lacto-N-fucopentaosyl-III-ceramide [Golgi apparatus]. MAR08323, no gene assigned.
- 3,8-LD1 [cytosol] ⇌ 3,8-LD1 [Golgi apparatus]. MAR08328, no gene assigned.
- III3Fuc-nLc6Cer [cytosol] ⇌ III3Fuc-nLc6Cer [Golgi apparatus]. MAR08335, no gene assigned.
- VI3NeuAc-nLc6Cer [cytosol] ⇌ VI3NeuAc-nLc6Cer [Golgi apparatus]. MAR08338, no gene assigned.
- CO2 [cytosol] ⇌ CO2 [Golgi apparatus]. MAR08673, no gene assigned.
- PAP [Golgi apparatus] → PAP [cytosol]. MAR08793, no gene assigned.
- Pi [Golgi apparatus] → Pi [cytosol]. MAR08834, no gene assigned.
- UDP-galactose [cytosol] → UDP-galactose [Golgi apparatus]. MAR08856, no gene assigned.
- IV3NeuAc,III3Fuc-nLc4Cer [cytosol] ⇌ IV3NeuAc,III3Fuc-nLc4Cer [Golgi apparatus]. MAR08874, no gene assigned.
- GD1beta [cytosol] ⇌ GD1beta [Golgi apparatus]. MAR08880, no gene assigned.
- GD1c [cytosol] ⇌ GD1c [Golgi apparatus]. MAR08882, no gene assigned.
- GP1calpha [cytosol] ⇌ GP1calpha [Golgi apparatus]. MAR08895, no gene assigned.
- GP1c [cytosol] ⇌ GP1c [Golgi apparatus]. MAR08897, no gene assigned.
- GQ1balpha [cytosol] ⇌ GQ1balpha [Golgi apparatus]. MAR08900, no gene assigned.
- GQ1b [cytosol] ⇌ GQ1b [Golgi apparatus]. MAR08902, no gene assigned.
- GT1a [cytosol] ⇌ GT1a [Golgi apparatus]. MAR08904, no gene assigned.
- mannose [Golgi apparatus] → mannose [cytosol]. MAR08920, no gene assigned.
- 1,2-diacylglycerol-LD-TAG pool [Golgi apparatus] → 1,2-diacylglycerol-LD-TAG pool [cytosol]. MAR09664, no gene assigned.
- AMP [Golgi apparatus] ⇌ AMP [cytosol]. MAR09665, no gene assigned.
- phosphatidate-LD-PC pool [Golgi apparatus] → phosphatidate-LD-PC pool [cytosol]. MAR09666, no gene assigned.
- phosphatidate-LD-PC pool [cytosol] ⇌ phosphatidate-LD-PC pool [mitochondria]. phosphatidate-LD-PC pool transport(Cytosol to Mitochondria), no gene assigned.
- n5m2masn [Golgi apparatus] ⇌ n5m2masn [cytosol]. MAR09667, no gene assigned.
- n5m2masn [cytosol] ⇌ n5m2masn [extracellular]. MAR09648, no gene assigned.
- glcnac-alpha-1,4-core 2 [Golgi apparatus] ⇌ glcnac-alpha-1,4-core 2 [cytosol]. MAR09668, no gene assigned.
- glcnac-alpha-1,4-core 2 [cytosol] ⇌ glcnac-alpha-1,4-core 2 [extracellular]. MAR09655, no gene assigned.
- core 5 [Golgi apparatus] ⇌ core 5 [cytosol]. MAR09669, no gene assigned.
- core 5 [cytosol] ⇌ core 5 [extracellular]. MAR09660, no gene assigned.
- core 7 [Golgi apparatus] ⇌ core 7 [cytosol]. MAR09670, no gene assigned.
- core 7 [cytosol] ⇌ core 7 [extracellular]. MAR09661, no gene assigned.
- core 8 [Golgi apparatus] ⇌ core 8 [cytosol]. MAR09671, no gene assigned.
- core 8 [cytosol] ⇌ core 8 [extracellular]. MAR09662, no gene assigned.
- G00032 [Golgi apparatus] → G00032 [extracellular]. MAR07182, no gene assigned.
- G00022 [Golgi apparatus] → G00022 [extracellular]. MAR07330, no gene assigned.
- D-glucitol [cytosol] ⇌ D-glucitol [Golgi apparatus]. MAR04313, encoded by ARCN1 or COPE or COPB1 or COPG2 or COPG1 or COPB2.
- (alpha-D-mannosyl)8-beta-D-mannosyl-diacetylchitobiosyl-L-asparagine (protein) [endoplasmic reticulum] → (alpha-D-mannosyl)8-beta-D-mannosyl-diacetylchitobiosyl-L-asparagine (protein) [Golgi apparatus]. MAR07307, no gene assigned.
- 5beta-cholestan-3alpha,7alpha,12alpha-triol [cytosol] ⇌ 5beta-cholestan-3alpha,7alpha,12alpha-triol [endoplasmic reticulum]. MAR01809, no gene assigned.
- ceramide pool [cytosol] ⇌ ceramide pool [endoplasmic reticulum]. MAR00730, encoded by CERT1 or VAPB or CSNK1G2 or PPM1L or PRKD1. PMID 10856719.
- glucosylceramide pool [cytosol] → glucosylceramide pool [endoplasmic reticulum]. MAR00768, encoded by CERT1. PMID 10856719.
- 5(S)-HETE [cytosol] → 5(S)-HETE [endoplasmic reticulum]. MAR00966, no gene assigned.
- GSH [cytosol] ⇌ GSH [endoplasmic reticulum]. MAR01035, no gene assigned.
- 5-oxo-6-trans-LTB4 [cytosol] ⇌ 5-oxo-6-trans-LTB4 [endoplasmic reticulum]. MAR01143, no gene assigned.
- 5-oxo-(6E)-12-epi-LTB4 [cytosol] ⇌ 5-oxo-(6E)-12-epi-LTB4 [endoplasmic reticulum]. MAR01189, no gene assigned.
- 10,11-dihydro-20-trihydroxy-LTB4 [endoplasmic reticulum] → 10,11-dihydro-20-trihydroxy-LTB4 [cytosol]. MAR01240, no gene assigned.
- 20-CoA-20-oxo-LTB4 [cytosol] ⇌ 20-CoA-20-oxo-LTB4 [endoplasmic reticulum]. MAR01252, no gene assigned.
- 10,11-dihydro-LTB4-CoA [cytosol] → 10,11-dihydro-LTB4-CoA [endoplasmic reticulum]. MAR01269, no gene assigned.
- 2 H+ [cytosol] + prostaglandin G1 [cytosol] ⇌ H2O [endoplasmic reticulum] + prostaglandin H1 [cytosol]. MAR01392 (EC 1.14.99.1), encoded by PTGS2 or PTGS1.
- pregnenolone [cytosol] ⇌ pregnenolone [endoplasmic reticulum]. MAR01937, no gene assigned.
- cortisol [cytosol] ⇌ cortisol [endoplasmic reticulum]. MAR01998, no gene assigned.
- estrone [cytosol] ⇌ estrone [endoplasmic reticulum]. MAR02039, no gene assigned.
- estrone-2,3-quinone [cytosol] ⇌ estrone-2,3-quinone [endoplasmic reticulum]. MAR02066, no gene assigned.
- estrone-3,4-quinone [cytosol] ⇌ estrone-3,4-quinone [endoplasmic reticulum]. MAR02081, no gene assigned.
- 17beta-estradiol-3,4-quinone [cytosol] ⇌ 17beta-estradiol-3,4-quinone [endoplasmic reticulum]. MAR02092, no gene assigned.
- 17beta-estradiol-2,3-quinone [cytosol] ⇌ 17beta-estradiol-2,3-quinone [endoplasmic reticulum]. MAR02103, no gene assigned.
- leukotriene B5 [cytosol] ⇌ leukotriene B5 [endoplasmic reticulum]. MAR02554, no gene assigned.
- 6-phospho-D-gluconate [cytosol] ⇌ 6-phospho-D-gluconate [endoplasmic reticulum]. MAR03953, no gene assigned.
- AMP [cytosol] + ATP [endoplasmic reticulum] ⇌ AMP [endoplasmic reticulum] + ATP [cytosol]. MAR04846, no gene assigned. PMID 14598172, 18406340, 9759482.
- glucose-6-phosphate [cytosol] ⇌ glucose-6-phosphate [endoplasmic reticulum]. alpha-D-Glucose 6-phosphate ketol-isomerase, encoded by SLC37A4. PMID 11879177, 12062448.
- ribose-5-phosphate [cytosol] ⇌ ribose-5-phosphate [endoplasmic reticulum]. MAR04876, no gene assigned.
- ribulose-5-phosphate [cytosol] ⇌ ribulose-5-phosphate [endoplasmic reticulum]. MAR04877, no gene assigned. PMID 16756494.
- H2O [cytosol] ⇌ H2O [endoplasmic reticulum]. MAR04883, no gene assigned. PMID 3888072, 4684694.
- O2 [cytosol] ⇌ O2 [endoplasmic reticulum]. MAR04894, no gene assigned.
- ADP [endoplasmic reticulum] + ATP [cytosol] → ADP [cytosol] + ATP [endoplasmic reticulum]. ATP:ADP phosphatransferase, encoded by NME3 or NME4 or NME7 or AK9 or NME6 or NME1 or NME2. PMID 1459, 18406340, 8132483, 14598172.
- CoA [cytosol] ⇌ CoA [endoplasmic reticulum]. MAR04913, no gene assigned. PMID 14598172.
- CO2 [cytosol] ⇌ CO2 [endoplasmic reticulum]. MAR04917, no gene assigned. PMID 3888072, 911815.
- CMP [cytosol] ⇌ CMP [endoplasmic reticulum]. MAR04941, no gene assigned. PMID 7325681.
- N-acetyl-D-mannosamine [endoplasmic reticulum] → N-acetyl-D-mannosamine [extracellular]. MAR05012, no gene assigned.
- apoB100 [cytosol] → apoB100 [endoplasmic reticulum]. MAR05203, no gene assigned. PMID 12006608.
- apoA1 [cytosol] → apoA1 [endoplasmic reticulum]. MAR05205, no gene assigned. PMID 12006608.
- apoC1 [cytosol] → apoC1 [endoplasmic reticulum]. MAR05207, no gene assigned. PMID 12006608.
- apoC2 [cytosol] → apoC2 [endoplasmic reticulum]. MAR05209, no gene assigned. PMID 12006608.
- apoC3 [cytosol] → apoC3 [endoplasmic reticulum]. MAR05210, no gene assigned. PMID 12006608.
- apoE [cytosol] → apoE [endoplasmic reticulum]. MAR05211, no gene assigned. PMID 12006608.
- VLDL [endoplasmic reticulum] → VLDL [extracellular]. MAR05245, no gene assigned.
- VLDL → 10385 TAG-VLDL pool + VLDL remnant in the extracellular. MAR00006 (EC 3.1.1.34, 3.1.1.23), encoded by MGLL or ABHD12 or SDC1 or ABHD6 or LPL or GPIHBP1.
- H2O + TAG-VLDL pool → 1,2-diacylglycerol-VLDL pool + fatty acid-VLDL pool in the extracellular. triacylglycerol acylhydrolase (EC 3.1.1.34), encoded by LPL.
- 1,2-diacylglycerol-VLDL pool + H2O → 1-acylglycerol-VLDL pool + fatty acid-VLDL pool in the extracellular. 1,2-diacyl-sn-glycerol acylhydrolase (EC 3.1.1.34), encoded by LPL.
- 1-acylglycerol-VLDL pool [extracellular] → 1-acylglycerol-VLDL pool [cytosol]. MAR00009, no gene assigned.
- TAG-VLDL pool [extracellular] ⇌ TAG-VLDL pool [cytosol]. Triacylglycerol Transport (EC 3.1.6.2), no gene assigned.
- TAG-VLDL pool [cytosol] ⇌ TAG-VLDL pool [endoplasmic reticulum]. TAG-VLDL pool transport (Cytosol to Endoplasmic reticulum), no gene assigned.
- VLDL remnant [extracellular] → VLDL remnant [lysosome]. MAR05241, encoded by LDLR.
- H+ [cytosol] + Pi [cytosol] ⇌ H+ [endoplasmic reticulum] + Pi [endoplasmic reticulum]. MAR05342, encoded by SLC17A7 or SLC17A3. PMID 8691743.
- PPi [cytosol] ⇌ PPi [endoplasmic reticulum]. MAR05347, no gene assigned. PMID 3031070, 6253473.
- CDP-choline [cytosol] ⇌ CDP-choline [endoplasmic reticulum]. MAR05354, no gene assigned.
- glucose-6-phosphate [cytosol] + Pi [endoplasmic reticulum] → glucose-6-phosphate [endoplasmic reticulum] + Pi [cytosol]. MAR06386, encoded by SLC37A4. PMID 12811562.
- Na+ [cytosol] + Pi [cytosol] ⇌ Na+ [endoplasmic reticulum] + Pi [endoplasmic reticulum]. MAR06387, no gene assigned. PMID 17466261.
- Pi [endoplasmic reticulum] + PPi [cytosol] ⇌ Pi [cytosol] + PPi [endoplasmic reticulum]. MAR06388, no gene assigned. PMID 8691743.
- alpha-tocotrienol [cytosol] ⇌ alpha-tocotrienol [endoplasmic reticulum]. MAR06425, no gene assigned.
- 13-carboxy-alpha-tocotrienol [endoplasmic reticulum] → 13-carboxy-alpha-tocotrienol [cytosol]. MAR06430, no gene assigned.
- 13-carboxy-alpha-tocotrienol [cytosol] → 13-carboxy-alpha-tocotrienol [mitochondria]. MAR06431, no gene assigned.
- 13-carboxy-gamma-tocotrienol [endoplasmic reticulum] → 13-carboxy-gamma-tocotrienol [cytosol]. MAR06445, no gene assigned.
- 13-carboxy-gamma-tocotrienol [cytosol] → 13-carboxy-gamma-tocotrienol [mitochondria]. MAR06446, no gene assigned.
- gamma-tocopherol [cytosol] ⇌ gamma-tocopherol [endoplasmic reticulum]. MAR06463, no gene assigned.
- 13-carboxy-gamma-tocopherol [cytosol] ⇌ 13-carboxy-gamma-tocopherol [endoplasmic reticulum]. MAR06468, no gene assigned.
- alpha-tocopherol [cytosol] ⇌ alpha-tocopherol [endoplasmic reticulum]. MAR06475, no gene assigned.
- 13-carboxy-alpha-tocopherol [endoplasmic reticulum] → 13-carboxy-alpha-tocopherol [cytosol]. MAR06480, no gene assigned.
- 13-carboxy-alpha-tocopherol [cytosol] → 13-carboxy-alpha-tocopherol [mitochondria]. MAR06481, no gene assigned.
- dolichyl-phosphate [endoplasmic reticulum] → dolichyl-phosphate [cytosol]. MAR07257, no gene assigned.
- dolichyl-phosphate-D-mannose [cytosol] → dolichyl-phosphate-D-mannose [endoplasmic reticulum]. MAR07272, no gene assigned.
- G00006 [cytosol] → G00006 [endoplasmic reticulum]. MAR07273, no gene assigned.
- SAM [cytosol] ⇌ SAM [endoplasmic reticulum]. MAR07766, no gene assigned.
- SAH [cytosol] ⇌ SAH [endoplasmic reticulum]. MAR07768, no gene assigned.
- NAD+ [endoplasmic reticulum] → NAD+ [cytosol]. MAR07772, no gene assigned.
- NADH [cytosol] → NADH [endoplasmic reticulum]. MAR07776, no gene assigned.
- NADP+ [endoplasmic reticulum] → NADP+ [cytosol]. MAR07778, no gene assigned.
- NADPH [cytosol] → NADPH [endoplasmic reticulum]. MAR07780, no gene assigned.
- AMP [cytosol] ⇌ AMP [endoplasmic reticulum]. MAR07784, no gene assigned.
- FADH2 [cytosol] → FADH2 [endoplasmic reticulum]. MAR07789, no gene assigned.
- FAD [endoplasmic reticulum] → FAD [cytosol]. MAR07791, no gene assigned.
- 11-deoxycortisol [cytosol] ⇌ 11-deoxycortisol [endoplasmic reticulum]. MAR07929, no gene assigned.
- 11-deoxycorticosterone [cytosol] ⇌ 11-deoxycorticosterone [endoplasmic reticulum]. MAR07933, no gene assigned.
- pregnenolone sulfate [cytosol] ⇌ pregnenolone sulfate [endoplasmic reticulum]. MAR07947, no gene assigned.
- dehydroepiandrosterone [cytosol] ⇌ dehydroepiandrosterone [endoplasmic reticulum]. MAR07953, no gene assigned.
- testosterone [cytosol] ⇌ testosterone [endoplasmic reticulum]. MAR07956, no gene assigned.
- 6beta-hydroxytestosterone [cytosol] ⇌ 6beta-hydroxytestosterone [endoplasmic reticulum]. MAR07960, no gene assigned.
- estrone-glucuronide [cytosol] ⇌ estrone-glucuronide [endoplasmic reticulum]. MAR07963, no gene assigned.
- androsterone-glucuronide [cytosol] ⇌ androsterone-glucuronide [endoplasmic reticulum]. MAR07966, no gene assigned.
- estradiol-17beta [cytosol] ⇌ estradiol-17beta [endoplasmic reticulum]. MAR07969, no gene assigned.
- etiocholan-3alpha-ol-17-one 3-glucuronide [cytosol] ⇌ etiocholan-3alpha-ol-17-one 3-glucuronide [endoplasmic reticulum]. MAR07981, no gene assigned.
- estriol [cytosol] ⇌ estriol [endoplasmic reticulum]. MAR07983, no gene assigned.
- 16-glucuronide-estriol [cytosol] ⇌ 16-glucuronide-estriol [endoplasmic reticulum]. MAR07985, no gene assigned.
- 5-alpha-dihydrotestosterone [cytosol] ⇌ 5-alpha-dihydrotestosterone [endoplasmic reticulum]. MAR07988, no gene assigned.
- 5alpha-dihydrotestosterone-glucuronide [cytosol] ⇌ 5alpha-dihydrotestosterone-glucuronide [endoplasmic reticulum]. MAR07989, no gene assigned.
- N6,N6,N6-trimethyl-L-lysine [endoplasmic reticulum] → N6,N6,N6-trimethyl-L-lysine [cytosol]. MAR08030, no gene assigned.
- N6,N6,N6-trimethyl-L-lysine [cytosol] ⇌ N6,N6,N6-trimethyl-L-lysine [extracellular]. Transport of N6, N6, N6-Trimethyl-L-Lysine, Diffusion, no gene assigned.
- ebastine [cytosol] ⇌ ebastine [endoplasmic reticulum]. MAR08058, no gene assigned.
- hydroxylated-ebastine [cytosol] ⇌ hydroxylated-ebastine [endoplasmic reticulum]. MAR08060, no gene assigned.
- sphingosine-1-phosphate [cytosol] ⇌ sphingosine-1-phosphate [endoplasmic reticulum]. MAR08234, no gene assigned.
- sphingosine [cytosol] ⇌ sphingosine [endoplasmic reticulum]. MAR08236, no gene assigned.
- sphinganine-1-phosphate [cytosol] ⇌ sphinganine-1-phosphate [endoplasmic reticulum]. MAR08239, no gene assigned.
- L-gulono-1,4-lactone [cytosol] → L-gulono-1,4-lactone [endoplasmic reticulum]. MAR08347, no gene assigned.
- D-glucurono-6,3-lactone [cytosol] ⇌ D-glucurono-6,3-lactone [endoplasmic reticulum]. MAR08350, no gene assigned.
- L-gulonate [endoplasmic reticulum] → L-gulonate [cytosol]. MAR08351, no gene assigned.
- acetaldehyde [cytosol] ⇌ acetaldehyde [endoplasmic reticulum]. MAR08358, no gene assigned.
- glucosaminyl-acylphosphatidylinositol [cytosol] → glucosaminyl-acylphosphatidylinositol [endoplasmic reticulum]. MAR08382, no gene assigned.
- androsterone [cytosol] ⇌ androsterone [endoplasmic reticulum]. MAR08594, no gene assigned.
- carbamoyl-phosphate [cytosol] + Pi [cytosol] + PPi [cytosol] ⇌ carbamoyl-phosphate [endoplasmic reticulum] + Pi [endoplasmic reticulum] + PPi [endoplasmic reticulum]. MAR08651, no gene assigned.
- corticosterone [cytosol] ⇌ corticosterone [endoplasmic reticulum]. MAR08681, no gene assigned.
- retinoyl-glucuronide [endoplasmic reticulum] → retinoyl-glucuronide [cytosol]. MAR08715, no gene assigned.
- retinoyl-glucuronide [cytosol] → retinoyl-glucuronide [extracellular]. MAR08714, no gene assigned.
- 13-cis-retinoate [cytosol] → 13-cis-retinoate [endoplasmic reticulum]. MAR08716, no gene assigned.